Cardiolipin Biosynthesis CL(20:2(11Z,14Z)/16:1(9Z)/16:0/22:5(4Z,7Z,10Z,13Z,16Z)) (SMP0661364)

Organism: Rattus norvegicus
Category: Metabolite Pathway / Metabolic
Propagated by homology from SMP0220831

Description
Cardiolipin (CL) is an important component of the inner mitochondrial membrane where it constitutes about 20% of the total lipid composition. It is essential for the optimal function of numerous enzymes that are involved in mitochondrial energy metabolism (Wikipedia). Cardiolipin biosynthesis occurs mainly in the mitochondria, but there also exists an alternative synthesis route for CDP-diacylglycerol that takes place in the endoplasmic reticulum. This second route may supplement this pathway. All membrane-localized enzymes are coloured dark green in the image. First, dihydroxyacetone phosphate (or glycerone phosphate) from glycolysis is used by the cytosolic enzyme glycerol-3-phosphate dehydrogenase [NAD(+)] to synthesize sn-glycerol 3-phosphate. Second, the mitochondrial outer membrane enzyme glycerol-3-phosphate acyltransferase esterifies an acyl-group to the sn-1 position of sn-glycerol 3-phosphate to form 1-acyl-sn-glycerol 3-phosphate (lysophosphatidic acid or LPA). Third, the enzyme 1-acyl-sn-glycerol-3-phosphate acyltransferase converts LPA into phosphatidic acid (PA or 1,2-diacyl-sn-glycerol 3-phosphate) by esterifying an acyl-group to the sn-2 position of the glycerol backbone. PA is then transferred to the inner mitochondrial membrane to continue cardiolipin synthesis. Fourth, magnesium-dependent phosphatidate cytidylyltransferase catalyzes the conversion of PA into CDP-diacylglycerol. Fifth, CDP-diacylglycerol--glycerol-3-phosphate 3-phosphatidyltransferase synthesizes phosphatidylglycerophosphate (PGP). Sixth, phosphatidylglycerophosphatase and protein-tyrosine phosphatase dephosphorylates PGP to form phosphatidylglycerol (PG). Last, cardiolipin synthase catalyzes the synthesis of cardiolipin by transferring a phosphatidyl group from a second CDP-diacylglycerol to PG. It requires a divalent metal cation cofactor.

References
PMID 15057822, PMID 22673903, PMID 15489334, PMID 15632090